Transport in an organism or community that the file does not name
Subsystem of FNEB6-bin-10 (celawson87/reverseEcology), a genome-scale metabolic model of an organism or community that the file does not name. It holds 8 reactions and 36 genes.
The model file names no subsystems; reactions are grouped by the subsystem or pathway that their identifiers have in BiGG, VMH, KEGG or MetaCyc, so a group may be only a fragment of its pathway.

- 2 H+ [cytosol] + H2 [cytosol] + Ubiquinone-8 [cytosol] -> 2 H+ [extracellular] + Ubiquinol-8 [cytosol]. hydrogenase (ubiquinone-8: 2 protons) (EC 1.18.99.1), encoded by FNEB6-bin-10_CDS_13327.
- NADH [cytosol] + NADP [cytosol] + 2 H+ [extracellular] <-> NAD [cytosol] + NADPH [cytosol] + 2 H+ [cytosol]. NAD(P) transhydrogenase (EC 1.6.1.1), encoded by FNEB6-bin-10_CDS_10800 and (FNEB6-bin-10_CDS_10802 or FNEB6-bin-10_CDS_10801).
- 0.5 O2 [cytosol] + 2.5 H+ [cytosol] + Ubiquinol-8 [cytosol] -> H2O [cytosol] + 2.5 H+ [extracellular] + Ubiquinone-8 [cytosol]. cytochrome oxidase bo3 (ubiquinol-8: 2.5 protons), encoded by (FNEB6-bin-10_CDS_13327 and FNEB6-bin-10_CDS_13326) or FNEB6-bin-10_CDS_14048 or (FNEB6-bin-10_CDS_7753 and (FNEB6-bin-10_CDS_7754 or FNEB6-bin-10_CDS_12037)).
- NADH [cytosol] + 4.5 H+ [cytosol] + Ubiquinone-8 [cytosol] <-> NAD [cytosol] + 3.5 H+ [extracellular] + Ubiquinol-8 [cytosol]. NADH dehydrogenase (ubiquinone-8 & 3.5 protons) (EC 1.6.5.3), encoded by FNEB6-bin-10_CDS_9185 and FNEB6-bin-10_CDS_9200 and FNEB6-bin-10_CDS_9190 and FNEB6-bin-10_CDS_9197 and FNEB6-bin-10_CDS_9195 and FNEB6-bin-10_CDS_9192 and FNEB6-bin-10_CDS_9187 and FNEB6-bin-10_CDS_9188 and FNEB6-bin-10_CDS_9201 and FNEB6-bin-10_CDS_9186 and FNEB6-bin-10_CDS_9194 and FNEB6-bin-10_CDS_9198 and FNEB6-bin-10_CDS_9196 and FNEB6-bin-10_CDS_9199.
- 2 H+ [cytosol] + Nitrate [cytosol] + Menaquinol 8 [cytosol] <-> H2O [cytosol] + 2 H+ [extracellular] + Nitrite [cytosol] + Menaquinone 8 [cytosol]. Nitrate reductase (Menaquinol-8), encoded by (FNEB6-bin-10_CDS_9608 or FNEB6-bin-10_CDS_13099) or (FNEB6-bin-10_CDS_10685 or FNEB6-bin-10_CDS_13100) or (FNEB6-bin-10_CDS_13898 or FNEB6-bin-10_CDS_6951).
- 2 H+ [cytosol] + Nitrate [cytosol] + Ubiquinol-8 [cytosol] -> H2O [cytosol] + 2 H+ [extracellular] + Nitrite [cytosol] + Ubiquinone-8 [cytosol]. Nitrate reductase (Ubiquinol-8) (EC 1.7.99.4), encoded by (FNEB6-bin-10_CDS_10685 or FNEB6-bin-10_CDS_13100) or (FNEB6-bin-10_CDS_6951 or FNEB6-bin-10_CDS_13898) or (FNEB6-bin-10_CDS_13901 and FNEB6-bin-10_CDS_13900).
- 0.5 O2 [cytosol] + 2 H+ [cytosol] + Menaquinol 8 [cytosol] -> H2O [cytosol] + 2 H+ [extracellular] + Menaquinone 8 [cytosol]. cytochrome oxidase bd (menaquinol-8: 2 protons), encoded by FNEB6-bin-10_CDS_7753 or FNEB6-bin-10_CDS_13327 or (FNEB6-bin-10_CDS_7754 or FNEB6-bin-10_CDS_12037) or FNEB6-bin-10_CDS_13326 or FNEB6-bin-10_CDS_14048.
- 0.5 O2 [cytosol] + 6 H+ [cytosol] + 2 Cytochrome c2+ [cytosol] <-> H2O [cytosol] + 4 H+ [extracellular] + 2 Cytochrome c3+ [cytosol]. cytochrome-c oxidase (H+/e- = 2) (EC 1.9.3.1), encoded by (FNEB6-bin-10_CDS_9563 or FNEB6-bin-10_CDS_12552) and (FNEB6-bin-10_CDS_9562 or FNEB6-bin-10_CDS_12557) and (FNEB6-bin-10_CDS_12553 or FNEB6-bin-10_CDS_9562).